2014_10_29_dead (marichards/methanococcus): Riboflavin metabolism
Organism: an organism or community that the file does not name
9 reactions and 4 genes.
The model file names no subsystems; reactions are grouped by the subsystem or pathway that their identifiers have in BiGG, VMH, KEGG or MetaCyc, so a group may be only a fragment of its pathway.

1. 5-amino-6-(5-phosphoribitylamino)uracil:NADP+ 1'-oxidoreductase (rxn02474_c0), EC 1.1.1.193
   NADP + 5-Amino-6-5-phosphoribitylaminouracil ⇌ H + NADPH + 5-Amino-6-5-phosphoribosylaminouracil  (cytosol)
   Genes: mmp1348

2. 3,4-Dihydroxy-2-butanone 4-phosphate synthase (rxn05040_c0), EC 4.1.99.12
   D-Ribulose5-phosphate → H + Formate + 3-4-dihydroxy-2-butanone4-phosphate  (cytosol)
   Genes: mmp0183

3. 6,7-Dimethyl-8-(1-D-ribityl)lumazine:6,7-dimethyl-8-(1-D-ribityl) (rxn03080_c0), EC 2.5.1.9
   4-1-D-Ribitylamino-5-aminouracil + 3-4-dihydroxy-2-butanone4-phosphate ⇌ H + 2 H2O + Phosphate + 6-7-Dimethyl-8-1-D-ribityllumazine  (cytosol)
   Genes: mmp0050

4. 6,7-Dimethyl-8-(1-D-ribityl)lumazine:6,7-dimethyl-8-(1-D-ribityl) (rxn00048_c0), EC 2.5.1.9
   2 6-7-Dimethyl-8-1-D-ribityllumazine → 4-1-D-Ribitylamino-5-aminouracil + Riboflavin  (cytosol)
   Genes: mmp0180

5. ATP:riboflavin 5'-phosphotransferase (rxn00392_c0), EC 2.7.1.26
   Riboflavin + ATP → ADP + FMN  (cytosol)

6. ATP:FMN adenylyltransferase (rxn00122_c0), EC 2.7.7.2
   ATP + FMN → PPi + FAD  (cytosol)

7. GTP 7,8-8,9-dihydrolase (pyrophosphate-forming) (rxn00300_c0), EC 3.5.4.25
   3 H2O + GTP → H + Formate + PPi + 2_5-Diamino-6-5'-phosphoribosylamino-4-pyrimidineone  (cytosol)
   Genes: mmp0183

8. 2,5-Diamino-6-hydroxy-4-(5-phosphoribosylamino)-pyrimidine (rxn02475_c0), EC 3.5.4.26
   H + H2O + 2_5-Diamino-6-5'-phosphoribosylamino-4-pyrimidineone → NH3 + 5-Amino-6-5-phosphoribosylaminouracil  (cytosol)
   Genes: mmp1348

9. pyrimidine phosphatase (rxn05039_c0), EC 3.1.3.-
   H2O + 5-Amino-6-5-phosphoribitylaminouracil → H + Phosphate + 4-1-D-Ribitylamino-5-aminouracil  (cytosol)

Genes: mmp0180, mmp1348, mmp0050, mmp0183